One subsystem of output (mishakula-group/BioEMMA_article), a genome-scale metabolic model of an organism or community that the file does not name: 8 reactions and 9 genes.

reaction | equation | compartment | EC | gene rule | PMID
ATP:L-aspartate 4-phosphotransferase | ATP + L-Aspartate ⇌ ADP + 4-Phospho-L-aspartate | cytosol | 2.7.2.4 | BJKHBEAE_01706 or BJKHBEAE_02311 or BJKHBEAE_03236 | -
L-Aspartate-4-semialdehyde:NADP+ oxidoreductase (phosphorylating) | Phosphate + NADP + L-Aspartate4-semialdehyde ⇌ H+ + NADPH + 4-Phospho-L-aspartate | cytosol | 1.2.1.11 | BJKHBEAE_00985 or BJKHBEAE_02675 | -
L-Aspartate-4-semialdehyde hydro-lyase (adding pyruvate and cyclizing) | Pyruvate + L-Aspartate4-semialdehyde → H2O + H+ + (2S,4S)-4-Hydroxy-2,3,4,5-tetrahydrodipicolinate | cytosol | 4.3.3.7 | BJKHBEAE_01227 | -
2,3,4,5-Tetrahydrodipicolinate:NAD+ oxidoreductase | H+ + NADH + (2S,4S)-4-Hydroxy-2,3,4,5-tetrahydrodipicolinate → H2O + NAD + tetrahydrodipicolinate | cytosol | 1.17.1.8 | BJKHBEAE_01525 | -
LL-2,6-diaminoheptanedioate:2-oxoglutarate aminotransferase | 2-Oxoglutarate + LL-2,6-Diaminopimelate ⇌ H2O + H+ + L-Glutamate + tetrahydrodipicolinate | cytosol | 2.6.1.83 | - | -
2,3,4,5-Tetrahydrodipicolinate:NADP+ oxidoreductase | H+ + NADPH + (2S,4S)-4-Hydroxy-2,3,4,5-tetrahydrodipicolinate → H2O + NADP + tetrahydrodipicolinate | cytosol | 1.17.1.8 | BJKHBEAE_01525 | -
LL-2,6-Diaminoheptanedioate 2-epimerase | LL-2,6-Diaminopimelate ⇌ meso-2,6-Diaminopimelate | cytosol | 5.1.1.7 | BJKHBEAE_03085 | -
meso-2,6-diaminoheptanedioate carboxy-lyase (L-lysine-forming) | H+ + meso-2,6-Diaminopimelate → CO2 + L-Lysine | cytosol | 4.1.1.20 | BJKHBEAE_00889 | -

Genes: BJKHBEAE_00889, BJKHBEAE_01706, BJKHBEAE_02311, BJKHBEAE_03236, BJKHBEAE_00985, BJKHBEAE_02675, BJKHBEAE_01227, BJKHBEAE_03085, BJKHBEAE_01525

Subsystem: L-lysine biosynthesis VI